2572075.3 (emmamglass/PATHGENN): Transport
Organism: Campylobacter jejuni
35 reactions.
The model file names no subsystems; reactions are grouped by the subsystem or pathway that their identifiers have in BiGG, VMH, KEGG or MetaCyc, so a group may be only a fragment of its pathway.

reaction | equation | compartment | EC | gene rule | PMID
rxn29122_c: TRANS-RXN0-240.cp | BIOT [extracellular] -> BIOT [cytosol] | several | - | - | -
rxn10840_c: L-arginine transport via diffusion | L-Arginine [extracellular] -> L-Arginine [cytosol] | several | - | - | -
rxn08786_c: L-leucine transport via diffusion (extracellular to periplasm) | L-Leucine [extracellular] -> L-Leucine [cytosol] | several | - | - | -
rxn08737_c: Hypoxanthine transport via diffusion (extracellular to periplasm) | HYXN [extracellular] -> HYXN [cytosol] | several | - | - | -
rxn05245_c: Trans-Rxnbwi-115362.Ce.Maizeexp.Val_Val | L-Valine [extracellular] -> L-Valine [cytosol] | several | - | - | -
rxn09121_c: phosphate transport via diffusion (extracellular to periplasm) | Phosphate [extracellular] -> Phosphate [cytosol] | several | - | - | -
rxn08241_c: cobalt (Co+2) transport via diffusion (extracellular to periplasm) | Co2+ [extracellular] -> Co2+ [cytosol] | several | - | - | -
rxn08284_c: L-cysteine transport via diffusion (extracellular to periplasm) | L-Cysteine [extracellular] -> L-Cysteine [cytosol] | several | - | - | -
rxn08721_c: L-histidine transport via diffusion (extracellular to periplasm) | L-Histidine [extracellular] -> L-Histidine [cytosol] | several | - | - | -
rxn29888_c: Folate Transport (Plasma Membrane) | Folate [extracellular] -> Folate [cytosol] | several | - | - | -
rxn08856_c: L-lysine transport via diffusion (extracellular to periplasm) | L-Lysine [extracellular] -> L-Lysine [cytosol] | several | - | - | -
rxn09307_c: L-threonine transport via diffusion (extracellular to periplasm) | L-Threonine [extracellular] -> L-Threonine [cytosol] | several | - | - | -
rxn13097_c: Vitamin B6 Transport (Plasma Membrane) | Pyridoxol [extracellular] -> Pyridoxol [cytosol] | several | - | - | -
rxn10867_c: Nicotinamide Transport | Nicotinamide [extracellular] -> Nicotinamide [cytosol] | several | - | - | -
rxn08267_c: cytosine transport via diffusion (extracellular to periplasm) | Cytosine [extracellular] -> Cytosine [cytosol] | several | - | - | -
rxn08234_c: chloride (Cl-1) transport via diffusion (extracellular to periplasm) | Cl- [extracellular] -> Cl- [cytosol] | several | - | - | -
rxn08947_c: manganese transport in via permease (no H+) | Mn2+ [extracellular] -> Mn2+ [cytosol] | several | - | - | -
rxn09166_c: Pantothenate transport via diffusion (extracellular to periplasm) | PAN [extracellular] -> PAN [cytosol] | several | - | - | -
rxn09339_c: L-tyrosine transport via diffusion (extracellular to periplasm) | L-Tyrosine [extracellular] -> L-Tyrosine [cytosol] | several | - | - | -
rxn08747_c: L-isoleucine transport via diffusion (extracellular to periplasm) | L-Isoleucine [extracellular] -> L-Isoleucine [cytosol] | several | - | - | -
rxn05616_c: magnesium transport in/out via permease (no H+) | Mg [extracellular] -> Mg [cytosol] | several | 1.A.35.-.- | - | -
rxn08186_c: calcium (Ca+2) transport via diffusion (extracellular to periplasm) | Ca2+ [extracellular] -> Ca2+ [cytosol] | several | - | - | -
rxn05206_c: Potassium uptake | K+ [extracellular] -> K+ [cytosol] | several | 1.A.1.-.- | - | -
rxn05222_c: tryptophan uptake | L-Tryptophan [extracellular] -> L-Tryptophan [cytosol] | several | - | - | -
rxn08920_c: L-methionine transport via diffusion (extracellular to periplasm) | L-Methionine [extracellular] -> L-Methionine [cytosol] | several | - | - | -
rxn05224_c: Riboflavin permease | Riboflavin [extracellular] -> Riboflavin [cytosol] | several | - | - | -
rxn09247_c: L-serine via sodium symport (periplasm) | L-Serine [extracellular] + Na+ [extracellular] -> L-Serine [cytosol] + Na+ [cytosol] | several | - | - | -
rxn05216_c: Na+ Glutamine symporter | L-Glutamine [extracellular] + Na+ [extracellular] -> L-Glutamine [cytosol] + Na+ [cytosol] | several | - | - | -
rxn05215_c: Alanine-Sodium Symporter | L-Alanine [extracellular] + Na+ [extracellular] -> L-Alanine [cytosol] + Na+ [cytosol] | several | - | - | -
rxn09865_c: aspartate-glutamate peroxisomal shuttle | L-Glutamate [extracellular] + L-Aspartate [extracellular] -> L-Glutamate [cytosol] + L-Aspartate [cytosol] | several | - | - | -
rxn05226_c: D-Glucose Transport Via Pep:Pyr Pts | D-Glucose [extracellular] + Phosphoenolpyruvate [cytosol] -> Pyruvate [cytosol] + D-glucose-6-phosphate [cytosol] | several | - | - | -
rxn05218_c: Trans-Rxnbwi-115362.Ce.Maizeexp.Gly_Gly | Glycine [extracellular] -> Glycine [cytosol] | several | - | - | -
rxn05221_c: Na+/Proline-L Symporter | L-Proline [extracellular] + Na+ [extracellular] -> L-Proline [cytosol] + Na+ [cytosol] | several | - | - | -
rxn05220_c: Trans-Rxnbwi-115362.Ce.Maizeexp.Asn_Asn | L-Asparagine [extracellular] -> L-Asparagine [cytosol] | several | - | - | -
rxn09118_c: L-phenylalanine transport via diffusion (extracellular to periplasm) | L-Phenylalanine [extracellular] -> L-Phenylalanine [cytosol] | several | - | - | -